# Cardiolipin Biosynthesis CL(i-15:0/i-19:0/20:0/a-21:0) (SMP0475047)

Organism: Homo sapiens
Category: Metabolite Pathway / Metabolic

## Description
Cardiolipin (CL) is an important component of the inner mitochondrial membrane where it constitutes about 20% of the total lipid composition. It is essential for the optimal function of numerous enzymes that are involved in mitochondrial energy metabolism (Wikipedia). Cardiolipin biosynthesis occurs mainly in the mitochondria, but there also exists an alternative synthesis route for CDP-diacylglycerol that takes place in the endoplasmic reticulum. This second route may supplement this pathway. All membrane-localized enzymes are coloured dark green in the image. First, dihydroxyacetone phosphate (or glycerone phosphate) from glycolysis is used by the cytosolic enzyme glycerol-3-phosphate dehydrogenase [NAD(+)] to synthesize sn-glycerol 3-phosphate. Second, the mitochondrial outer membrane enzyme glycerol-3-phosphate acyltransferase esterifies an acyl-group to the sn-1 position of sn-glycerol 3-phosphate to form 1-acyl-sn-glycerol 3-phosphate (lysophosphatidic acid or LPA). Third, the enzyme 1-acyl-sn-glycerol-3-phosphate acyltransferase converts LPA into phosphatidic acid (PA or 1,2-diacyl-sn-glycerol 3-phosphate) by esterifying an acyl-group to the sn-2 position of the glycerol backbone. PA is then transferred to the inner mitochondrial membrane to continue cardiolipin synthesis. Fourth, magnesium-dependent phosphatidate cytidylyltransferase catalyzes the conversion of PA into CDP-diacylglycerol. Fifth, CDP-diacylglycerol--glycerol-3-phosphate 3-phosphatidyltransferase synthesizes phosphatidylglycerophosphate (PGP). Sixth, phosphatidylglycerophosphatase and protein-tyrosine phosphatase dephosphorylates PGP to form phosphatidylglycerol (PG). Last, cardiolipin synthase catalyzes the synthesis of cardiolipin by transferring a phosphatidyl group from a second CDP-diacylglycerol to PG. It requires a divalent metal cation cofactor.

## References
PMID 16678169, PMID 21173190, PMID 22409430, PMID 24549054, PMID 7772607, PMID 14702039, PMID 17974005